One subsystem of Latilactobacillus_curvatus_ELA214062__testmultiplegenomes.RAST.fbamodel (TheMEMOLab/SalmonMicrobialGenomeAtlas_SMGA), a genome-scale metabolic model of Latilactobacillus curvatus: 5 reactions and 6 genes.
The model file names no subsystems; reactions are grouped by the subsystem or pathway that their identifiers have in BiGG, VMH, KEGG or MetaCyc, so a group may be only a fragment of its pathway.

- Phosphate + TRHL <-> D-Glucose + beta-D-Glucose 1-phosphate in the cytosol_0. alpha,alpha-Trehalose:orthophosphate beta-D-glucosyltransferase (EC 2.4.1.64), encoded by Latilactobacillus_curvatus_ELA214062__testmultiplegenomes.RAST.CDS.1407.
- Phosphate + Maltose <-> D-Glucose + beta-D-Glucose 1-phosphate in the cytosol_0. Maltose phosphate 1 beta D glucosyltransferase (EC 2.4.1.8), encoded by Latilactobacillus_curvatus_ELA214062__testmultiplegenomes.RAST.CDS.1407.
- H2O + Trehalose 6-phosphate <-> D-Glucose + D-glucose-6-phosphate in the cytosol_0. alpha,alpha-Trehalose-6-phosphate phosphoglucohydrolase (EC 3.2.1.122, 3.2.1.93), encoded by Latilactobacillus_curvatus_ELA214062__testmultiplegenomes.RAST.CDS.1692.
- beta-D-Glucose 1-phosphate <-> beta-D-Glucose 6-phosphate in the cytosol_0. beta-D-Glucose 1-phosphate 1,6-phosphomutase (EC 5.4.2.6), encoded by Latilactobacillus_curvatus_ELA214062__testmultiplegenomes.RAST.CDS.1800 or Latilactobacillus_curvatus_ELA214062__testmultiplegenomes.RAST.CDS.1406.
- H2O + CELB -> 2 D-Glucose in the cytosol_0. cellobiose glucohydrolase (EC 3.2.1.21, 3.2.1.74), encoded by Latilactobacillus_curvatus_ELA214062__testmultiplegenomes.RAST.CDS.1569 or Latilactobacillus_curvatus_ELA214062__testmultiplegenomes.RAST.CDS.1027.

Subsystem: Starch and sucrose metabolism